Escherichia coli str. K-12 substr. MG1655 (brsynth/rpExtractSink): metacyc:crotonate fermentation (to acetate and cyclohexane carboxylate)
Organism: Escherichia coli K-12
4 reactions and 5 genes.
The model file names no subsystems; reactions are grouped by the subsystem or pathway that their identifiers have in BiGG, VMH, KEGG or MetaCyc, so a group may be only a fragment of its pathway.

1. R2460D271, EC 4.2.1.150, 4.2.1.17, 4.2.1.55
   H2O + (2E)-butenoyl-CoA ⇌ (3S)-hydroxybutanoyl-CoA  (cytoplasm)
   Genes: FADB_ECOLI or FADJ_ECOLI
   Rhea 26558, 26559; KEGG R03026; MetaNetX MNXR97883

2. RDE884053, EC 1.1.1.35
   (3S)-hydroxybutanoyl-CoA + NAD(+) → H(+) + NADH + acetoacetyl-CoA  (cytoplasm)
   Genes: FADB_ECOLI or FADJ_ECOLI
   Rhea 30799, 30800; KEGG R01975; MetaNetX MNXR100541

3. R43732CB3_1, EC 2.3.1.9
   CoA + acetoacetyl-CoA ⇌ 2 acetyl-CoA  (cytoplasm)
   Genes: ATOB_ECOLI
   Rhea 21036, 21037; KEGG R00238; MetaNetX MNXR95194

4. R43732CB3_2, EC 2.3.1.9
   CoA + acetoacetyl-CoA → 2 acetyl-CoA  (cytoplasm)
   Genes: FADA_ECOLI or FADI_ECOLI
   Rhea 21036, 21037; KEGG R00238; MetaNetX MNXR95194

Genes: FADB_ECOLI, FADJ_ECOLI, ATOB_ECOLI, FADA_ECOLI, FADI_ECOLI